Glyoxylate and dicarboxylate metabolism in Phocaeicola coprophilus
Subsystem of 387090.0 (lanl/friendlyNets), a genome-scale metabolic model of Phocaeicola coprophilus. It holds 3 reactions and 5 genes.
The model file names no subsystems; reactions are grouped by the subsystem or pathway that their identifiers have in BiGG, VMH, KEGG or MetaCyc, so a group may be only a fragment of its pathway.

1. hydrogen-peroxide:hydrogen-peroxide oxidoreductase (rxn00006_c0), EC 1.11.1.21, 1.11.1.6
   2 H2O + O2 => 2 H2O2  (cytosol)
   Genes: QRO25613.1

2. 4-hydroxy-2-oxoglutarate glyoxylate-lyase (pyruvate-forming) (rxn00328_c0), EC 4.1.3.16, 4.1.3.42
   4-Hydroxy-2-oxoglutarate <=> Glyoxalate + Pyruvate  (cytosol)
   Genes: QRO23640.1 and QRO23640.1

3. 2-Phosphoglycolate phosphohydrolase (rxn00980_c0), EC 3.1.3.18
   2-Phosphoglycolate + H2O => Glycolate + Phosphate  (cytosol)
   Genes: QRO26242.1 or QRO23695.1 or QRO25256.1